Lactobacillus sp. HMSC078F07 (Tjmoutinho/Lactobacillus): Streptomycin biosynthesis
Organism: Lactobacillus sp. HMSC078F07
5 reactions and 5 genes.
The model file names no subsystems; reactions are grouped by the subsystem or pathway that their identifiers have in BiGG, VMH, KEGG or MetaCyc, so a group may be only a fragment of its pathway.

1. dTDP-4-dehydro-6-deoxy-D-glucose 3,5-epimerase, EC 5.1.3.13
   dTDP-4-oxo-6-deoxy-D-glucose <=> dTDP-4-oxo-L-rhamnose  (cytosol)
   Genes: 1715181_._3_._peg_._1095

2. 1D-myo-Inositol 3-phosphate phosphohydrolase, EC 3.1.3.25
   H2O + Inositol 3-phosphate => Phosphate + L-Inositol  (cytosol)
   Genes: 1715181_._3_._peg_._2346

3. myo-Inositol:NAD+ 2-oxidoreductase, EC 1.1.1.18
   NAD + L-Inositol <=> NADH + H+ + 2-Inosose  (cytosol)
   Genes: 1715181_._3_._peg_._678

4. ATP:streptomycin 6-phosphotransferase, EC 2.7.1.72
   ATP + Streptomycin <=> ADP + Streptomycin 6-phosphate  (cytosol)
   Genes: 1715181_._3_._peg_._2457

5. ATP:D-glucose 6-phosphotransferase, EC 2.7.1.1, 2.7.1.2
   ATP + D-Glucose <=> ADP + H+ + D-glucose-6-phosphate  (cytosol)
   Genes: 1715181_._3_._peg_._2098